Cyanoamino acid metabolism - Vibrio cholerae O1 El Tor FJ147
KEGG pathway vcf00460
Organism: Vibrio cholerae O1 El Tor FJ147 (Prokaryotes > Bacteria > other Gammaproteobacteria > Vibrio)
Projected from a reference pathway through KEGG orthologs, so not all of it need apply to this organism.
Class: Metabolism > Metabolism of other amino acids

[Reactions]
L-Asparagine => L-Aspartate. L-Asparagine + H2O <=> L-Aspartate + Ammonia (R00485, EC 3.5.1.1). Catalysed by L-asparaginase: ansA (IR04_15115); L-asparaginase / beta-aspartyl-peptidase: IR04_18100.
3-Cyano-L-alanine => gamma-Glutamyl-beta-cyanoalanine. 3-Cyano-L-alanine + L-Glutamate <=> gamma-Glutamyl-beta-cyanoalanine + H2O (R03970, EC 2.3.2.2). Catalysed by gamma-glutamyltranspeptidase / glutathione hydrolase: IR04_05905.
3-Aminopropiononitrile => gamma-Glutamyl-beta-aminopropiononitrile. 3-Aminopropiononitrile + L-Glutamate <=> gamma-Glutamyl-beta-aminopropiononitrile + H2O (R03971, EC 2.3.2.2). Catalysed by gamma-glutamyltranspeptidase / glutathione hydrolase: IR04_05905.
Glycine <=> L-Serine. 5,10-Methylenetetrahydrofolate + Glycine + H2O <=> Tetrahydrofolate + L-Serine (R00945, EC 2.1.2.1). Catalysed by glycine hydroxymethyltransferase: glyA (IR04_01245), glyA (IR04_10060).
